Murein Recycling in Staphylococcus lentus F1142
Subsystem of EMBL GEMs Staphylococcus lentus F1142, a genome-scale metabolic model of Staphylococcus lentus F1142. It holds 13 reactions and 3 genes.
The model file names no subsystems; reactions are grouped by the subsystem or pathway that their identifiers have in BiGG, VMH, KEGG or MetaCyc, so a group may be only a fragment of its pathway.

1. Murein D,D-endopeptidase (murein5px4p) (periplasm) (MDDEP3pp)
   H2O + Two disacharide linked murein units, pentapeptide crosslinked tetrapeptide (A2pm->D-ala) (middle of chain) => Two linked disacharide pentapeptide and tetrapeptide murein units (uncrosslinked, middle of chain)  (periplasm)

2. Murein lytic transglycosylase (murein4p4p) (periplasm) (MLTGY1pp)
   Two linked disacharide tetrapeptide murein units (uncrosslinked, middle of chain) => 2 N-Acetyl-D-glucosamine(anhydrous)N-Acetylmuramyl-tetrapeptide  (periplasm)

3. N-Acetyl-D-glucosamine(anhydrous)N-Acetylmuramyl-tetrapeptide amidase (periplasm) (AGM4PApp)
   N-Acetyl-D-glucosamine(anhydrous)N-Acetylmuramyl-tetrapeptide + H2O => L-alanine-D-glutamate-meso-2,6-diaminoheptanedioate-D-alanine + N-Acetyl-D-glucosamine(anhydrous)N-Acetylmuramic acid  (periplasm)

4. Tetrapeptide (LalaDgluMdapDala) transport via ABC system (periplasm) (4PEPTabcpp)
   ATP [cytosol] + H2O [cytosol] + L-alanine-D-glutamate-meso-2,6-diaminoheptanedioate-D-alanine [periplasm] => L-alanine-D-glutamate-meso-2,6-diaminoheptanedioate-D-alanine [cytosol] + ADP [cytosol] + H+ [cytosol] + Phosphate [cytosol]

5. Tetrapeptide L,D-carboxypeptidase (4PCP)
   L-alanine-D-glutamate-meso-2,6-diaminoheptanedioate-D-alanine + H2O => L-alanine-D-glutamate-meso-2,6-diaminoheptanedioate + D-Alanine  (cytosol)
   Genes: WP_017000873.1

6. L-alanyl-gamma-D-glutamyl-meso-diaminopimelate hydrolase (LADGMDH)
   L-alanine-D-glutamate-meso-2,6-diaminoheptanedioate + H2O => Meso-2,6-Diaminoheptanedioate + L-alanine-D-glutamate  (cytosol)

7. L-alanyl-gamma-glutamate epimerase (ALAGLUE), EC 5.1.1.20
   L-alanine-D-glutamate <=> L-alanine-L-glutamate  (cytosol)
   Genes: WP_017000874.1

8. L-alanyl-gamma-L-glutamate peptidase (LALGP), EC 3.4.13.18
   L-alanine-L-glutamate + H2O => L-Alanine + L-Glutamate  (cytosol)
   Genes: WP_017000275.1

9. GlcNAc-anhMurNAc tetrapeptide transport in via proton symport (periplasm) (AGM4Pt2pp)
   N-Acetyl-D-glucosamine(anhydrous)N-Acetylmuramyl-tetrapeptide [periplasm] + H+ [periplasm] => N-Acetyl-D-glucosamine(anhydrous)N-Acetylmuramyl-tetrapeptide [cytosol] + H+ [cytosol]

10. N-Acetyl-D-glucosamine(anhydrous)N-Acetylmuramyl-tetrapeptide beta -1,4-N-acetylglucosaminidase (AGM4PH)
   N-Acetyl-D-glucosamine(anhydrous)N-Acetylmuramyl-tetrapeptide + H2O => N-Acetyl-D-glucosamine + 1,6-anhydrous-N-Acetylmuramyl-tetrapeptide  (cytosol)

11. N-acetylglucosamine kinase (ACGAMK), EC 2.7.1.59
   N-Acetyl-D-glucosamine + ATP => N-Acetyl-D-glucosamine 6-phosphate + ADP + H+  (cytosol)

12. Anhydrous-N-Acetylmuramyl-tetrapeptide amidase (AM4PA)
   1,6-anhydrous-N-Acetylmuramyl-tetrapeptide + H2O => L-alanine-D-glutamate-meso-2,6-diaminoheptanedioate-D-alanine + 1,6-anhydrous-N-Acetylmuramate  (cytosol)

13. 1,6-anhydrous-N-Acetylmuramate kinase (ANHMK)
   1,6-anhydrous-N-Acetylmuramate + ATP + H2O => N-acetylmuramate 6-phosphate + ADP + H+  (cytosol)